A KEGG organism pathway
Organism: Haemophilus influenzae KR494 (serotype f) (Prokaryotes > Bacteria > other Gammaproteobacteria > Haemophilus)
Derived from the reference map by orthology, which does not show that the pathway is active here.

[Reactions]
L-Tryptophan => Indole. L-Tryptophan + H2O <=> Indole + Pyruvate + Ammonia (R00673, EC 4.1.99.1). Catalysed by tryptophanase: tnaA (HifGL_000379).
3-Hydroxyanthranilate => Cinnavalininate. 2 3-Hydroxyanthranilate + 4 Oxygen <=> Cinnavalininate + 2 Superoxide + 2 Hydrogen peroxide + 2 H+ (R02670, EC 1.11.1.6). Catalysed by catalase: katA (HifGL_000555).
2-Oxoadipate => Glutaryl-CoA. 2-Oxoadipate + CoA + NAD+ <=> Glutaryl-CoA + CO2 + NADH + H+ (R01933, EC 1.2.1.-). Catalysed by dihydrolipoyl dehydrogenase: lpdA (HifGL_000936); 2-oxoglutarate dehydrogenase E2 component (dihydrolipoamide succinyltransferase): sucB (HifGL_001326).
Acetoacetyl-CoA => Acetyl-CoA. 2 Acetyl-CoA <=> CoA + Acetoacetyl-CoA (R00238, EC 2.3.1.9). Catalysed by acetyl-CoA C-acetyltransferase: atoB (HifGL_000446).

Name of this pathway: Tryptophan metabolism - Haemophilus influenzae KR494 (serotype f)
KEGG pathway hik00380
Class: Metabolism > Amino acid metabolism
